One subsystem of Path2Models BMID000000141486, a genome-scale metabolic model of Methanothermobacter marburgensis (strain DSM 2133 / 14651 / NBRC 100331 / OCM 82 / Marburg): 11 reactions and 11 genes.
The model assigns no subsystems; reactions are grouped by the KEGG pathway of their KEGG reaction, so a group may be only a fragment of its pathway. Arrows are two-way because the pipeline did not curate directions.

1. pyruvate:pyruvate acetaldehydetransferase (decarboxylating), EC 2.2.1.6, 4.1.3.18
   H(+) + 2 pyruvate ⇌ CO(2) + 2-acetyllactate  (intracellular)
   Genes: ilvN or MTBMA_RS00155 or MTBMA_RS00930 or MTBMA_RS09215

2. 2,3-Dihydroxy-3-methylbutanoate:NADP+ oxidoreductase (isomerizing), EC 1.1.1.86
   H(+) + 2-acetyllactate + NADPH ⇌ NADP(+) + 2,3-dihydroxy-3-methylbutanoate  (intracellular)
   Genes: ilvC

3. 2,3-Dihydroxy-3-methylbutanoate hydro-lyase, EC 4.2.1.9
   2,3-dihydroxy-3-methylbutanoate ⇌ H2O + 3-methyl-2-oxobutanoate  (intracellular)
   Genes: ilvD

4. L-Valine:2-oxoglutarate aminotransferase, EC 2.6.1.42, 2.6.1.6
   3-methyl-2-oxobutanoate + L-glutamate ⇌ L-valine zwitterion + 2-oxoglutarate  (intracellular)
   Genes: ilvE

5. N-[(R)-4'-Phosphopantothenoyl]-L-cysteine carboxy-lyase, EC 4.1.1.36
   H(+) + N-[(R)-4-phosphonatopantothenoyl]-L-cysteinate ⇌ CO(2) + D-pantetheine 4'-phosphate  (intracellular)
   Genes: coaBC

6. ATP:pantetheine-4'-phosphate adenylyltransferase, EC 2.7.7.3
   H(+) + ATP + D-pantetheine 4'-phosphate ⇌ diphosphate(3-) + 3'-dephospho-CoA(2-)  (intracellular)
   Genes: MTBMA_RS02295

7. Dephospho-CoA nucleotidohydrolase, EC 3.6.1.9
   H2O + 3'-dephospho-CoA(2-) ⇌ 2 H(+) + AMP + D-pantetheine 4'-phosphate  (intracellular)
   Genes: MTBMA_RS02295

8. (R)-4'-Phosphopantothenate:L-cysteine ligase, EC 6.3.2.5
   H(+) + diphosphate(3-) + AMP + N-[(R)-4-phosphonatopantothenoyl]-L-cysteinate ⇌ ATP + (R)-4'-phosphopantothenate + L-cysteine zwitterion  (intracellular)
   Genes: coaBC

9. (R)-4'-Phosphopantothenate:L-cysteine ligase, EC 6.3.2.5
   (R)-4'-phosphopantothenate + L-cysteine zwitterion + CTP(3-) ⇌ H(+) + diphosphate(3-) + CMP + N-[(R)-4-phosphonatopantothenoyl]-L-cysteinate  (intracellular)
   Genes: coaBC

10. (R)-4-phosphopantoate:beta-alanine ligase (AMP-forming), EC 6.3.2.36
   H(+) + diphosphate(3-) + AMP + (R)-4'-phosphopantothenate ⇌ beta-alanine zwitterion + (R)-4-phosphonatopantoate + ATP  (intracellular)
   Genes: MTBMA_RS04080

11. ATP:(R)-pantoate 4-phosphotransferase, EC 2.7.1.169
   H(+) + (R)-4-phosphonatopantoate + ADP ⇌ ATP + (R)-pantoate  (intracellular)
   Genes: MTBMA_RS04690

Genes: ilvE, ilvD, ilvN, MTBMA_RS00155, MTBMA_RS00930, MTBMA_RS09215, coaBC, ilvC, MTBMA_RS02295, MTBMA_RS04080, MTBMA_RS04690

Subsystem: Pantothenate and CoA biosynthesis